One subsystem of Lactobacillus salivarius strain BCRC 14759 (Tjmoutinho/Lactobacillus), a genome-scale metabolic model of Ligilactobacillus salivarius: 6 reactions and 1 gene.
The model file names no subsystems; reactions are grouped by the subsystem or pathway that their identifiers have in BiGG, VMH, KEGG or MetaCyc, so a group may be only a fragment of its pathway.

1. hydroxycinnamoyl-CoA:anthocyanidin 3,5-diglucoside 5-O-glucoside-6'''-O-hydroxycinnamoyltransferase, EC 2.3.1.153
   4-Coumaroyl-CoA + Pelargonin <=> CoA + Pelargonidin 3-O-beta-D-glucoside 5-O-(6-coumaroyl-beta-D-glucoside)  (cytosol)
   Genes: 1624__SBML_DOTqSBML_DOT__peg_._937

2. hydroxycinnamoyl-CoA:anthocyanidin 3,5-diglucoside 5-O-glucoside-6'''-O-hydroxycinnamoyltransferase, EC 2.3.1.153
   Caffeoyl-CoA + Cyanin <=> CoA + Cyanidin 3-glucoside 5-caffeoylglucoside  (cytosol)
   Genes: 1624__SBML_DOTqSBML_DOT__peg_._937

3. hydroxycinnamoyl-CoA:anthocyanidin 3,5-diglucoside 5-O-glucoside-6'''-O-hydroxycinnamoyltransferase, EC 2.3.1.153
   Caffeoyl-CoA + Delphin <=> CoA + Delphinidin 3-glucoside 5-caffoyl-glucoside  (cytosol)
   Genes: 1624__SBML_DOTqSBML_DOT__peg_._937

4. hydroxycinnamoyl-CoA:anthocyanidin 3,5-diglucoside 5-O-glucoside-6'''-O-hydroxycinnamoyltransferase, EC 2.3.1.153
   4-Coumaroyl-CoA + Delphin <=> CoA + Delphinidin 3-O-beta-D-glucoside 5-O-(6-coumaroyl-beta-D-glucoside)  (cytosol)
   Genes: 1624__SBML_DOTqSBML_DOT__peg_._937

5. hydroxycinnamoyl-CoA:anthocyanidin 3,5-diglucoside 5-O-glucoside-6'''-O-hydroxycinnamoyltransferase, EC 2.3.1.153
   Caffeoyl-CoA + Pelargonin <=> CoA + Pelargonidin 3-glucoside 5-caffeoylglucoside  (cytosol)
   Genes: 1624__SBML_DOTqSBML_DOT__peg_._937

6. hydroxycinnamoyl-CoA:anthocyanidin 3,5-diglucoside 5-O-glucoside-6'''-O-hydroxycinnamoyltransferase, EC 2.3.1.153
   4-Coumaroyl-CoA + Cyanin <=> CoA + Cyanidin 3-O-beta-D-glucoside 5-O-(6-coumaroyl-beta-D-glucoside)  (cytosol)
   Genes: 1624__SBML_DOTqSBML_DOT__peg_._937

Subsystem: Anthocyanin biosynthesis